Biotin metabolism in Fusobacterium necrophorum subsp. funduliforme
Subsystem of 143387.63 (emmamglass/PATHGENN), a genome-scale metabolic model of Fusobacterium necrophorum subsp. funduliforme. It holds 7 reactions and 7 genes.
The model file names no subsystems; reactions are grouped by the subsystem or pathway that their identifiers have in BiGG, VMH, KEGG or MetaCyc, so a group may be only a fragment of its pathway.
The model names genes by KEGG entries, such as fnf:BSQ88_06860. These are probably homologs, not this organism's own genes.

1. 6-Carboxyhexanoyl-Coa:L-Alanine C-Carboxyhexanoyltransferase (Decarboxylating) (rxn02297_c), EC 2.3.1.47
   Pimeloyl-CoA + L-Alanine + H+ <=> 8-Amino-7-oxononanoate + CoA + CO2  (cytosol)
   Genes: fnf:BSQ88_06860

2. 7,8-diaminonanoate transaminase (rxn27779_c), EC 2.6.1.62
   S-Adenosyl-L-methionine + 8-Amino-7-oxononanoate <=> 7-8-Diaminononanoate + S-Adenosyl-4-methylthio-2-oxobutanoate  (cytosol)
   Genes: fnf:BSQ88_06905

3. 7,8-Diaminononanoate:carbon-dioxide cyclo-ligase (rxn27785_c), EC 6.3.3.3
   ATP + CO2 + 7-8-Diaminononanoate => Dethiobiotin + ADP + Phosphate + 3 H+  (cytosol)
   Genes: fnf:BSQ88_06910

4. Biotin:CoA ligase (AMP-forming) (rxn00792_c), EC 6.2.1.11, 6.3.4.10, 6.3.4.11
   BIOT + ATP => Biotinyl-5-AMP + PPi  (cytosol)
   Genes: fnf:BSQ88_06920

5. Biotinyl-5'-AMP:apo-[carboxylase] ligase (AMP-forming) (rxn06864_c), EC 6.3.4.10, 6.3.4.11, 6.3.4.15
   Apo-[carboxylase] + Biotinyl-5-AMP <=> AMP + 2 H+ + Holo-[carboxylase]  (cytosol)
   Genes: fnf:BSQ88_06920

6. Pimelyl-[Acyl-Carrier Protein] Methyl Ester Hydrolase (rxn16573_c), EC 3.1.1.85
   O-[S-(6-methoxycarbonylhexanoyl)pantetheine-4'-phosphoryl]-L-serine(1-) residue + H2O <=> 7-Hydroxy-7-oxoheptanoyl-[acyl-carrier protein] + Methanol  (cytosol)
   Genes: fnf:BSQ88_06865

7. S-Adenosyl-L-Methionine:Malonyl-Coa O-Methyltransferase (rxn16385_c), EC 2.1.1.197
   S-Adenosyl-L-methionine + Malonyl-CoA <=> Malonyl-CoA methyl ester + S-Adenosyl-homocysteine  (cytosol)
   Genes: fnf:BSQ88_06870 or cbn:CbC4_0593

Genes: fnf:BSQ88_06860, fnf:BSQ88_06920, fnf:BSQ88_06865, fnf:BSQ88_06870, cbn:CbC4_0593, fnf:BSQ88_06905, fnf:BSQ88_06910